Biosynthesis of cofactors - Acinetobacter equi
KEGG pathway aei01240
Organism: Acinetobacter equi (Prokaryotes > Bacteria > other Gammaproteobacteria > Acinetobacter)
Projected from a reference pathway through KEGG orthologs, so not all of it need apply to this organism.
Only part of this genome's gene assignments is listed here.
Class: Pathway map

## Heme biosynthesis, plants and bacteria, glutamate => heme (module M00121, complete in this genome)
Step 1: L-Glutamate => L-Glutamyl-tRNA(Glu). tRNA(Glu) + L-Glutamate + ATP <=> L-Glutamyl-tRNA(Glu) + Diphosphate + AMP (R05578, EC 6.1.1.17). Catalysed by glutamyl-tRNA synthetase: AOY20_05185.
Step 2: L-Glutamyl-tRNA(Glu) => (S)-4-Amino-5-oxopentanoate. L-Glutamyl-tRNA(Glu) + NADPH + H+ <=> (S)-4-Amino-5-oxopentanoate + tRNA(Glu) + NADP+ (R04109, EC 1.2.1.70). Catalysed by glutamyl-tRNA reductase: AOY20_07535.
Step 3: (S)-4-Amino-5-oxopentanoate => 5-Aminolevulinate. 5-Aminolevulinate <=> (S)-4-Amino-5-oxopentanoate (R02272, EC 5.4.3.8). Catalysed by glutamate-1-semialdehyde 2,1-aminomutase: AOY20_10230.
Step 4: 5-Aminolevulinate => Porphobilinogen. 2 5-Aminolevulinate <=> Porphobilinogen + 2 H2O (R00036, EC 4.2.1.24). Catalysed by porphobilinogen synthase: AOY20_07100.
Step 5: Porphobilinogen => Hydroxymethylbilane. 4 Porphobilinogen + H2O <=> Hydroxymethylbilane + 4 Ammonia (R00084, EC 2.5.1.61). Catalysed by hydroxymethylbilane synthase: AOY20_02880.
Step 6: Hydroxymethylbilane => Uroporphyrinogen III. Hydroxymethylbilane <=> Uroporphyrinogen III + H2O (R03165, EC 4.2.1.75). Catalysed by uroporphyrinogen-III synthase: AOY20_02875.
Step 7: Uroporphyrinogen III => Coproporphyrinogen III. Uroporphyrinogen III <=> Coproporphyrinogen III + 4 CO2 (R03197, EC 4.1.1.37). Catalysed by uroporphyrinogen decarboxylase: AOY20_07980.
Step 8: Coproporphyrinogen III => Protoporphyrinogen IX. Coproporphyrinogen III + Oxygen <=> Protoporphyrinogen IX + 2 CO2 + 2 H2O (R03220, EC 1.3.3.3). Catalysed by coproporphyrinogen III oxidase: AOY20_02495. Alternatively: Coproporphyrinogen III + 2 S-Adenosyl-L-methionine <=> Protoporphyrinogen IX + 2 CO2 + 2 L-Methionine + 2 5'-Deoxyadenosine (R06895, EC 1.3.98.3). Catalysed by oxygen-independent coproporphyrinogen III oxidase: AOY20_02490.
Step 9: Protoporphyrinogen IX => Protoporphyrin. Reaction R03222 or R09489 or R12605.
Step 10: Protoporphyrin => Heme. Protoporphyrin + Fe2+ <=> Heme + 2 H+ (R00310, EC 4.98.1.1). Catalysed by protoporphyrin/coproporphyrin ferrochelatase: AOY20_02115.

## Pimeloyl-ACP biosynthesis, BioC-BioH pathway, malonyl-ACP => pimeloyl-ACP (module M00572, complete in this genome)
Step 1: Malonyl-[acyl-carrier protein] => Malonyl-[acp] methyl ester. S-Adenosyl-L-methionine + Malonyl-[acyl-carrier protein] <=> S-Adenosyl-L-homocysteine + Malonyl-[acp] methyl ester (R09543, EC 2.1.1.197). Catalysed by malonyl-CoA O-methyltransferase: AOY20_07610.
Step 2: Malonyl-[acp] methyl ester => 3-Ketoglutaryl-[acp] methyl ester. Malonyl-[acp] methyl ester + Malonyl-[acyl-carrier protein] <=> 3-Ketoglutaryl-[acp] methyl ester + CO2 + Acyl-carrier protein (R10115, EC 2.3.1.179, 2.3.1.41). Catalysed by 3-oxoacyl-[acyl-carrier-protein] synthase I: AOY20_06370, AOY20_06915; 3-oxoacyl-[acyl-carrier-protein] synthase II: AOY20_06385.
Step 3: 3-Ketoglutaryl-[acp] methyl ester => 3-Hydroxyglutaryl-[acp] methyl ester. 3-Ketoglutaryl-[acp] methyl ester + NADPH + H+ <=> 3-Hydroxyglutaryl-[acp] methyl ester + NADP+ (R10116, EC 1.1.1.100). Catalysed by 3-oxoacyl-[acyl-carrier protein] reductase: fabG (AOY20_06380), AOY20_07665, AOY20_08245, AOY20_09650, fabG (AOY20_10470), AOY20_13295.
Step 4: 3-Hydroxyglutaryl-[acp] methyl ester => Enoylglutaryl-[acp] methyl ester. 3-Hydroxyglutaryl-[acp] methyl ester <=> Enoylglutaryl-[acp] methyl ester + H2O (R10117, EC 4.2.1.59). Catalysed by 3-hydroxyacyl-[acyl-carrier-protein] dehydratase: AOY20_12160.
Step 5: Enoylglutaryl-[acp] methyl ester => Glutaryl-[acp] methyl ester. Enoylglutaryl-[acp] methyl ester + NADPH + H+ <=> Glutaryl-[acp] methyl ester + NADP+ (R10118, EC 1.3.1.10). Catalysed by enoyl-[acyl-carrier protein] reductase I: AOY20_01610.
Step 6: Glutaryl-[acp] methyl ester => 3-Ketopimeloyl-[acp] methyl ester. Glutaryl-[acp] methyl ester + Malonyl-[acyl-carrier protein] <=> 3-Ketopimeloyl-[acp] methyl ester + CO2 + Acyl-carrier protein (R10119, EC 2.3.1.179, 2.3.1.41). Catalysed by 3-oxoacyl-[acyl-carrier-protein] synthase I: AOY20_06370, AOY20_06915; 3-oxoacyl-[acyl-carrier-protein] synthase II: AOY20_06385.
Step 7: 3-Ketopimeloyl-[acp] methyl ester => 3-Hydroxypimeloyl-[acp] methyl ester. 3-Ketopimeloyl-[acp] methyl ester + NADPH + H+ <=> 3-Hydroxypimeloyl-[acp] methyl ester + NADP+ (R10120, EC 1.1.1.100). Catalysed by 3-oxoacyl-[acyl-carrier protein] reductase: fabG, AOY20_07665, AOY20_08245, AOY20_09650, AOY20_13295.
Step 8: 3-Hydroxypimeloyl-[acp] methyl ester => Enoylpimeloyl-[acp] methyl ester. 3-Hydroxypimeloyl-[acp] methyl ester <=> Enoylpimeloyl-[acp] methyl ester + H2O (R10121, EC 4.2.1.59). Catalysed by 3-hydroxyacyl-[acyl-carrier-protein] dehydratase: AOY20_12160.
Step 9: Enoylpimeloyl-[acp] methyl ester => Pimeloyl-[acyl-carrier protein] methyl ester. Enoylpimeloyl-[acp] methyl ester + NADPH + H+ <=> Pimeloyl-[acyl-carrier protein] methyl ester + NADP+ (R10122, EC 1.3.1.10). Catalysed by enoyl-[acyl-carrier protein] reductase I: AOY20_01610.
Step 10: Pimeloyl-[acyl-carrier protein] methyl ester => Pimeloyl-[acyl-carrier protein]. Pimeloyl-[acyl-carrier protein] methyl ester + H2O <=> Pimeloyl-[acyl-carrier protein] + Methanol (R09725, EC 3.1.1.85). Catalysed by pimeloyl-[acyl-carrier protein] methyl ester esterase: AOY20_07595.

## Siroheme biosynthesis, glutamyl-tRNA => siroheme (module M00846, complete in this genome)
Step 1: L-Glutamyl-tRNA(Glu) => (S)-4-Amino-5-oxopentanoate. Reaction R04109 (AOY20_07535), as in step 2 of module M00121.
Step 2: (S)-4-Amino-5-oxopentanoate => 5-Aminolevulinate. Reaction R02272 (AOY20_10230), as in step 3 of module M00121.
Step 3: 5-Aminolevulinate => Porphobilinogen. Reaction R00036 (AOY20_07100), as in step 4 of module M00121.
Step 4: Porphobilinogen => Hydroxymethylbilane. Reaction R00084 (AOY20_02880), as in step 5 of module M00121.
Step 5: Hydroxymethylbilane => Uroporphyrinogen III. Reaction R03165 (AOY20_02875), as in step 6 of module M00121.
Step 6: Uroporphyrinogen III => Precorrin 2. 2 S-Adenosyl-L-methionine + Uroporphyrinogen III <=> 2 S-Adenosyl-L-homocysteine + Precorrin 2 (R03194, EC 2.1.1.107). Catalysed by uroporphyrin-III C-methyltransferase / precorrin-2 dehydrogenase / sirohydrochlorin ferrochelatase: AOY20_00810.
Step 7: Precorrin 2 => Sirohydrochlorin. Precorrin 2 + NAD+ <=> Sirohydrochlorin + NADH + H+ (R03947, EC 1.3.1.76). Catalysed by uroporphyrin-III C-methyltransferase / precorrin-2 dehydrogenase / sirohydrochlorin ferrochelatase: AOY20_00810.
Step 8: Sirohydrochlorin => Siroheme. Siroheme + 2 H+ <=> Fe2+ + Sirohydrochlorin (R02864, EC 4.99.1.4). Catalysed by uroporphyrin-III C-methyltransferase / precorrin-2 dehydrogenase / sirohydrochlorin ferrochelatase: AOY20_00810.

## Pyrimidine ribonucleotide biosynthesis, UMP => UDP/UTP,CDP/CTP (module M00052, complete in this genome)
Step 1: UMP <=> UDP. ATP + UMP <=> ADP + UDP (R00158, EC 2.7.4.22). Catalysed by uridylate kinase: AOY20_12205.
Step 2: UDP <=> UTP. ATP + UDP <=> ADP + UTP (R00156, EC 2.7.4.6). Catalysed by nucleoside-diphosphate kinase: AOY20_01505.
Step 3: UTP => CTP. ATP + UTP + Ammonia <=> ADP + Orthophosphate + CTP (R00571, EC 6.3.4.2). Catalysed by CTP synthase: pyrG (AOY20_11935). Alternatively: ATP + UTP + L-Glutamine + H2O <=> ADP + Orthophosphate + CTP + L-Glutamate (R00573, EC 6.3.4.2). Catalysed by CTP synthase: pyrG.
Step 4: CTP <=> CDP. ATP + CDP <=> ADP + CTP (R00570, EC 2.7.4.6). Catalysed by nucleoside-diphosphate kinase: AOY20_01505.

## Coenzyme A biosynthesis, pantothenate => CoA (module M00120, complete in this genome)
Step 1: Pantothenate => D-4'-Phosphopantothenate. ATP + Pantothenate <=> ADP + D-4'-Phosphopantothenate (R03018, EC 2.7.1.33). Catalysed by type III pantothenate kinase: AOY20_00685.
Step 2: D-4'-Phosphopantothenate => (R)-4'-Phosphopantothenoyl-L-cysteine. CTP + D-4'-Phosphopantothenate + L-Cysteine <=> CMP + Diphosphate + (R)-4'-Phosphopantothenoyl-L-cysteine (R04231, EC 6.3.2.5). Catalysed by phosphopantothenoylcysteine decarboxylase / phosphopantothenate---cysteine ligase: AOY20_06205.
Step 3: (R)-4'-Phosphopantothenoyl-L-cysteine => Pantetheine 4'-phosphate. (R)-4'-Phosphopantothenoyl-L-cysteine <=> Pantetheine 4'-phosphate + CO2 (R03269, EC 4.1.1.36). Catalysed by phosphopantothenoylcysteine decarboxylase / phosphopantothenate---cysteine ligase: AOY20_06205.
Step 4: Pantetheine 4'-phosphate => Dephospho-CoA. ATP + Pantetheine 4'-phosphate <=> Diphosphate + Dephospho-CoA (R03035, EC 2.7.7.3). Catalysed by pantetheine-phosphate adenylyltransferase: AOY20_07575.
Step 5: Dephospho-CoA => CoA. ATP + Dephospho-CoA <=> ADP + CoA (R00130, EC 2.7.1.24). Catalysed by dephospho-CoA kinase: AOY20_05490.

## Biotin biosynthesis, pimeloyl-ACP/CoA => biotin (module M00123, complete in this genome)
Step 1: Pimeloyl-[acyl-carrier protein] => 8-Amino-7-oxononanoate. Pimeloyl-[acyl-carrier protein] + L-Alanine <=> 8-Amino-7-oxononanoate + Acyl-carrier protein + CO2 (R10124, EC 2.3.1.47). Catalysed by 8-amino-7-oxononanoate synthase: AOY20_07605.
Step 2: New starting compound: Pimeloyl-CoA => 8-Amino-7-oxononanoate. Pimeloyl-CoA + L-Alanine <=> 8-Amino-7-oxononanoate + CoA + CO2 (R03210, EC 2.3.1.47). Catalysed by 8-amino-7-oxononanoate synthase: AOY20_07605.
Step 3: 8-Amino-7-oxononanoate => 7,8-Diaminononanoate. S-Adenosyl-L-methionine + 8-Amino-7-oxononanoate <=> S-Adenosyl-4-methylthio-2-oxobutanoate + 7,8-Diaminononanoate (R03231, EC 2.6.1.62). Catalysed by adenosylmethionine---8-amino-7-oxononanoate aminotransferase: AOY20_07600.
Step 4: 7,8-Diaminononanoate => Dethiobiotin. ATP + 7,8-Diaminononanoate + CO2 <=> ADP + Orthophosphate + Dethiobiotin (R03182, EC 6.3.3.3). Catalysed by dethiobiotin synthetase: AOY20_07615.
Step 5: Dethiobiotin => Biotin. Dethiobiotin + Sulfur donor + 2 S-Adenosyl-L-methionine + 2 e- + 2 H+ <=> Biotin + 2 L-Methionine + 2 5'-Deoxyadenosine (R01078, EC 2.8.1.6). Catalysed by biotin synthase: AOY20_12300.

## Molybdenum cofactor biosynthesis, GTP => molybdenum cofactor (module M00880, complete in this genome)
Step 1: GTP => (8S)-3',8-Cyclo-7,8-dihydroguanosine 5'-triphosphate. GTP + S-Adenosyl-L-methionine + Reduced acceptor <=> (8S)-3',8-Cyclo-7,8-dihydroguanosine 5'-triphosphate + 5'-Deoxyadenosine + L-Methionine + Acceptor (R09394, EC 4.1.99.22). Catalysed by GTP 3',8-cyclase: AOY20_09465.
Step 2: (8S)-3',8-Cyclo-7,8-dihydroguanosine 5'-triphosphate => Precursor Z. (8S)-3',8-Cyclo-7,8-dihydroguanosine 5'-triphosphate + H2O <=> Precursor Z + Diphosphate (R11372, EC 4.6.1.17). Catalysed by cyclic pyranopterin monophosphate synthase: moaC (AOY20_09385).
Step 3: Precursor Z => Molybdopterin. Precursor Z + 2 Thiocarboxy-[sulfur-carrier protein] <=> Molybdopterin + 2 Sulfur-carrier protein (R09395, EC 2.8.1.12). Catalysed by molybdopterin synthase catalytic subunit: AOY20_09395.
Step 4: Molybdopterin => Adenylated molybdopterin. ATP + Molybdopterin <=> Diphosphate + Adenylated molybdopterin (R09726, EC 2.7.7.75). Catalysed by molybdopterin adenylyltransferase: mogA (AOY20_09410).
Step 5: Adenylated molybdopterin => Molybdoenzyme molybdenum cofactor. Adenylated molybdopterin + Molybdate <=> Molybdoenzyme molybdenum cofactor + AMP + H2O (R09735, EC 2.10.1.1). Catalysed by molybdopterin molybdotransferase: AOY20_09405.

## Adenine ribonucleotide biosynthesis, IMP => ADP,ATP (module M00049, complete in this genome)
Step 1: IMP => N6-(1,2-Dicarboxyethyl)-AMP. GTP + IMP + L-Aspartate <=> GDP + Orthophosphate + N6-(1,2-Dicarboxyethyl)-AMP (R01135, EC 6.3.4.4). Catalysed by adenylosuccinate synthase: AOY20_13535.
Step 2: N6-(1,2-Dicarboxyethyl)-AMP => AMP. N6-(1,2-Dicarboxyethyl)-AMP <=> Fumarate + AMP (R01083, EC 4.3.2.2). Catalysed by adenylosuccinate lyase: AOY20_08500.
Step 3: AMP => ADP. ATP + AMP <=> 2 ADP (R00127, EC 2.7.4.3). Catalysed by adenylate kinase: AOY20_08330.
Step 4: ADP => ATP. ATP + NDP <=> ADP + Nucleoside triphosphate (R00331, EC 2.7.4.6). Catalysed by nucleoside-diphosphate kinase: AOY20_01505.

## Lipoic acid biosynthesis, plants and bacteria, octanoyl-ACP => dihydrolipoyl-E2/H (module M00881, complete in this genome)
Step 1: Octanoyl-[acp] => [Lipoyl-carrier protein E2]-N6-octanoyl-L-lysine. Octanoyl-[acp] + Lipoyl-carrier protein E2 <=> [Lipoyl-carrier protein E2]-N6-octanoyl-L-lysine + Acyl-carrier protein (R12427, EC 2.3.1.181). Catalysed by lipoyl(octanoyl) transferase: AOY20_00765.
Step 2: [Lipoyl-carrier protein E2]-N6-octanoyl-L-lysine => Enzyme N6-(dihydrolipoyl)lysine. [Lipoyl-carrier protein E2]-N6-octanoyl-L-lysine + [Fe-S] cluster scaffold protein carrying a [4Fe-4S]2+ cluster + 2 S-Adenosyl-L-methionine + 2 Reduced [2Fe-2S] ferredoxin + 8 H+ <=> Enzyme N6-(dihydrolipoyl)lysine + [Fe-S] cluster scaffold protein + 2 Hydrogen sulfide + 4 Fe2+ + 2 L-Methionine + 2 5'-Deoxyadenosine + 2 Oxidized [2Fe-2S] ferredoxin (R12423, EC 2.8.1.8). Catalysed by lipoyl synthase: AOY20_08855.
Step 3: From the substrate of step 1: Octanoyl-[acp] => [Glycine cleavage system H]-N6-octanoyl-L-lysine. Octanoyl-[acp] + Glycine cleavage system H <=> [Glycine cleavage system H]-N6-octanoyl-L-lysine + Acyl-carrier protein (R12428, EC 2.3.1.181). Catalysed by lipoyl(octanoyl) transferase: AOY20_00765.
Step 4: [Glycine cleavage system H]-N6-octanoyl-L-lysine => Dihydrolipoylprotein. [Glycine cleavage system H]-N6-octanoyl-L-lysine + [Fe-S] cluster scaffold protein carrying a [4Fe-4S]2+ cluster + 2 S-Adenosyl-L-methionine + 2 Reduced [2Fe-2S] ferredoxin + 8 H+ <=> Dihydrolipoylprotein + [Fe-S] cluster scaffold protein + 2 Hydrogen sulfide + 4 Fe2+ + 2 L-Methionine + 2 5'-Deoxyadenosine + 2 Oxidized [2Fe-2S] ferredoxin (R12424, EC 2.8.1.8). Catalysed by lipoyl synthase: AOY20_08855.

## Glutathione biosynthesis, glutamate => glutathione (module M00118, complete in this genome)
Step 1: L-Glutamate => gamma-L-Glutamyl-L-cysteine. ATP + L-Glutamate + L-Cysteine <=> ADP + Orthophosphate + gamma-L-Glutamyl-L-cysteine (R00894, EC 6.3.2.2). Catalysed by glutamate---cysteine ligase: AOY20_04520.
Step 2: gamma-L-Glutamyl-L-cysteine => Glutathione. ATP + gamma-L-Glutamyl-L-cysteine + Glycine <=> ADP + Orthophosphate + Glutathione (R00497, EC 6.3.2.3). Catalysed by glutathione synthase: AOY20_04730.

## Riboflavin biosynthesis, plants and bacteria, GTP => riboflavin/FMN/FAD (module M00125, partly present)
Step 1: GTP => 2,5-Diamino-6-(5-phospho-D-ribosylamino)pyrimidin-4(3H)-one. GTP + 4 H2O <=> Formate + 2,5-Diamino-6-(5-phospho-D-ribosylamino)pyrimidin-4(3H)-one + 2 Orthophosphate (R00425, EC 3.5.4.25). Catalysed by GTP cyclohydrolase II: AOY20_02485; 3,4-dihydroxy 2-butanone 4-phosphate synthase / GTP cyclohydrolase II: AOY20_03635.
Step 2: 2,5-Diamino-6-(5-phospho-D-ribosylamino)pyrimidin-4(3H)-one => 5-Amino-6-(5'-phosphoribosylamino)uracil. 2,5-Diamino-6-(5-phospho-D-ribosylamino)pyrimidin-4(3H)-one + H2O <=> 5-Amino-6-(5'-phosphoribosylamino)uracil + Ammonia (R03459, EC 3.5.4.26). Catalysed by diaminohydroxyphosphoribosylaminopyrimidine deaminase / 5-amino-6-(5-phosphoribosylamino)uracil reductase: AOY20_03055.
Step 3: 5-Amino-6-(5'-phosphoribosylamino)uracil => 5-Amino-6-(5'-phospho-D-ribitylamino)uracil. 5-Amino-6-(5'-phospho-D-ribitylamino)uracil + NADP+ <=> 5-Amino-6-(5'-phosphoribosylamino)uracil + NADPH + H+ (R03458, EC 1.1.1.193). Catalysed by diaminohydroxyphosphoribosylaminopyrimidine deaminase / 5-amino-6-(5-phosphoribosylamino)uracil reductase: AOY20_03055.
Step 4: 5-Amino-6-(5'-phospho-D-ribitylamino)uracil => 5-Amino-6-(1-D-ribitylamino)uracil. Reaction R07280.
Step 5: New starting compound: D-Ribulose 5-phosphate => L-3,4-Dihydroxybutan-2-one 4-phosphate. D-Ribulose 5-phosphate <=> L-3,4-Dihydroxybutan-2-one 4-phosphate + Formate (R07281, EC 4.1.99.12). Catalysed by 3,4-dihydroxy 2-butanone 4-phosphate synthase / GTP cyclohydrolase II: AOY20_03635.
Step 6: 5-Amino-6-(1-D-ribitylamino)uracil + L-3,4-Dihydroxybutan-2-one 4-phosphate => 6,7-Dimethyl-8-(D-ribityl)lumazine. 5-Amino-6-(1-D-ribitylamino)uracil + L-3,4-Dihydroxybutan-2-one 4-phosphate <=> 6,7-Dimethyl-8-(D-ribityl)lumazine + 2 H2O + Orthophosphate (R04457, EC 2.5.1.78). Catalysed by 6,7-dimethyl-8-ribityllumazine synthase: ribH (AOY20_03640).
Step 7: 6,7-Dimethyl-8-(D-ribityl)lumazine => Riboflavin. 2 6,7-Dimethyl-8-(D-ribityl)lumazine <=> Riboflavin + 5-Amino-6-(1-D-ribitylamino)uracil (R00066, EC 2.5.1.9). Catalysed by riboflavin synthase: AOY20_03045, AOY20_04890.
Step 8: Riboflavin => FMN. ATP + Riboflavin <=> ADP + FMN (R00549, EC 2.7.1.26). Catalysed by riboflavin kinase / FMN adenylyltransferase: AOY20_04215.
Step 9: FMN => FAD. ATP + FMN <=> Diphosphate + FAD (R00161, EC 2.7.7.2). Catalysed by riboflavin kinase / FMN adenylyltransferase: AOY20_04215.

## Ubiquinone biosynthesis, prokaryotes, chorismate (+ polyprenyl-PP) => ubiquinol (module M00117, partly present)
Step 1: Chorismate <=> 4-Hydroxybenzoate. 4-Hydroxybenzoate + Pyruvate <=> Chorismate (R01302, EC 4.1.3.40). Catalysed by chorismate lyase: AOY20_08085.
Step 2: 4-Hydroxybenzoate + all-trans-Polyprenyl diphosphate => 4-Hydroxy-3-polyprenylbenzoate. all-trans-Polyprenyl diphosphate + 4-Hydroxybenzoate <=> 4-Hydroxy-3-polyprenylbenzoate + Diphosphate (R05000, EC 2.5.1.39). Catalysed by 4-hydroxybenzoate polyprenyltransferase: ubiA (AOY20_08090).
Step 3: 4-Hydroxy-3-polyprenylbenzoate => 2-Polyprenylphenol. Reaction R04985.
Step 4: 2-Polyprenylphenol => 2-Polyprenyl-6-hydroxyphenol. 2-Polyprenylphenol + NADPH + H+ + Oxygen <=> 2-Polyprenyl-6-hydroxyphenol + NADP+ + H2O (R08768, EC 1.14.13.240). Catalysed by 2-polyprenylphenol 6-hydroxylase: AOY20_09590.
Step 5: 2-Polyprenyl-6-hydroxyphenol => 2-Polyprenyl-6-methoxyphenol. 2-Polyprenyl-6-hydroxyphenol + S-Adenosyl-L-methionine <=> 2-Polyprenyl-6-methoxyphenol + S-Adenosyl-L-homocysteine (R08769, EC 2.1.1.222). Catalysed by 2-polyprenyl-6-hydroxyphenyl methylase / 3-demethylubiquinone-9 3-methyltransferase: AOY20_04285.
Step 6: 2-Polyprenyl-6-methoxyphenol => 2-Methoxy-6-all-trans-polyprenyl-1,4-benzoquinol. Reaction R12658.
Step 7: 2-Methoxy-6-all-trans-polyprenyl-1,4-benzoquinol => 5-Methoxy-2-methyl-3-(all-trans-polyprenyl)benzene-1,4-diol. S-Adenosyl-L-methionine + 2-Methoxy-6-all-trans-polyprenyl-1,4-benzoquinol <=> S-Adenosyl-L-homocysteine + 5-Methoxy-2-methyl-3-(all-trans-polyprenyl)benzene-1,4-diol (R09737, EC 2.1.1.201). Catalysed by demethylmenaquinone methyltransferase / 2-methoxy-6-polyprenyl-1,4-benzoquinol methylase: AOY20_05640.
Step 8: 5-Methoxy-2-methyl-3-(all-trans-polyprenyl)benzene-1,4-diol => 3-Demethylubiquinol. 5-Methoxy-2-methyl-3-(all-trans-polyprenyl)benzene-1,4-diol + Reduced acceptor + Oxygen <=> 3-Demethylubiquinol + Acceptor + H2O (R12067, EC 1.14.99.60). Catalysed by 3-demethoxyubiquinol 3-hydroxylase: AOY20_12850.
Step 9: 3-Demethylubiquinol => Ubiquinol. S-Adenosyl-L-methionine + 3-Demethylubiquinol <=> S-Adenosyl-L-homocysteine + Ubiquinol (R12657, EC 2.1.1.64). Catalysed by 2-polyprenyl-6-hydroxyphenyl methylase / 3-demethylubiquinone-9 3-methyltransferase: AOY20_04285.

## Tetrahydrofolate biosynthesis, mediated by ribA and trpF, GTP => THF (module M00840, partly present)
Step 1: GTP => 2,5-Diamino-6-(5-phospho-D-ribosylamino)pyrimidin-4(3H)-one. Reaction R00425 (AOY20_02485, AOY20_03635), as in step 1 of module M00125.
Step 2: 2,5-Diamino-6-(5-phospho-D-ribosylamino)pyrimidin-4(3H)-one => Dihydroneopterin phosphate. Reaction R11072.
Step 3: Dihydroneopterin phosphate => 7,8-Dihydroneopterin. Reaction R04621.
Step 4: 7,8-Dihydroneopterin => 6-(Hydroxymethyl)-7,8-dihydropterin. 7,8-Dihydroneopterin <=> Glycolaldehyde + 6-(Hydroxymethyl)-7,8-dihydropterin (R03504, EC 4.1.2.25). Catalysed by 7,8-dihydroneopterin aldolase/epimerase/oxygenase: AOY20_09965.
Step 5: 6-(Hydroxymethyl)-7,8-dihydropterin => 6-Hydroxymethyl-7,8-dihydropterin diphosphate. ATP + 6-(Hydroxymethyl)-7,8-dihydropterin <=> AMP + 6-Hydroxymethyl-7,8-dihydropterin diphosphate (R03503, EC 2.7.6.3). Catalysed by 2-amino-4-hydroxy-6-hydroxymethyldihydropteridine diphosphokinase: AOY20_01440, AOY20_09970.
Step 6: From the product of step 4: 6-(Hydroxymethyl)-7,8-dihydropterin => Dihydropteroate. 6-(Hydroxymethyl)-7,8-dihydropterin + 4-Aminobenzoate <=> Dihydropteroate + H2O (R03066, EC 2.5.1.15). Catalysed by dihydropteroate synthase: folP (AOY20_00210).
Step 7: From the product of step 5: 6-Hydroxymethyl-7,8-dihydropterin diphosphate => Dihydropteroate. 6-Hydroxymethyl-7,8-dihydropterin diphosphate + 4-Aminobenzoate <=> Diphosphate + Dihydropteroate (R03067, EC 2.5.1.15). Catalysed by dihydropteroate synthase: folP.
Step 8: Dihydropteroate => Dihydrofolate. ATP + Dihydropteroate + L-Glutamate <=> ADP + Orthophosphate + Dihydrofolate (R02237, EC 6.3.2.12, 6.3.2.17). Catalysed by dihydrofolate synthase / folylpolyglutamate synthase: AOY20_06655.
Step 9: Dihydrofolate <=> Tetrahydrofolate. Tetrahydrofolate + NAD+ <=> Dihydrofolate + NADH + H+ (R00936, EC 1.5.1.3). Catalysed by dihydrofolate reductase: AOY20_05760. Alternatively: Tetrahydrofolate + NADP+ <=> Dihydrofolate + NADPH + H+ (R00939, EC 1.5.1.3). Catalysed by dihydrofolate reductase: AOY20_05760.

## De novo pyrimidine biosynthesis, glutamine (+ PRPP) => UMP (module M00051, partly present)
Step 1: L-Glutamine => Carbamoyl phosphate. 2 ATP + L-Glutamine + HCO3- + H2O <=> 2 ADP + Orthophosphate + L-Glutamate + Carbamoyl phosphate (R00575, EC 6.3.5.5). Catalysed by carbamoyl-phosphate synthase large subunit: carB (AOY20_00245); carbamoyl-phosphate synthase small subunit: AOY20_00240.
Step 2: Carbamoyl phosphate => N-Carbamoyl-L-aspartate. Carbamoyl phosphate + L-Aspartate <=> Orthophosphate + N-Carbamoyl-L-aspartate (R01397, EC 2.1.3.2). Catalysed by aspartate carbamoyltransferase catalytic subunit: AOY20_13160.
Step 3: N-Carbamoyl-L-aspartate => (S)-Dihydroorotate. (S)-Dihydroorotate + H2O <=> N-Carbamoyl-L-aspartate (R01993, EC 3.5.2.3). Catalysed by dihydroorotase: AOY20_12890, AOY20_13155.
Step 4: (S)-Dihydroorotate => Orotate. (S)-Dihydroorotate + Quinone <=> Orotate + Hydroquinone (R01868, EC 1.3.5.2). Catalysed by dihydroorotate dehydrogenase: AOY20_12945.
Step 5: Orotate + 5-Phospho-alpha-D-ribose 1-diphosphate => Orotidine 5'-phosphate. Orotidine 5'-phosphate + Diphosphate <=> Orotate + 5-Phospho-alpha-D-ribose 1-diphosphate (R01870, EC 2.4.2.10). Catalysed by orotate phosphoribosyltransferase: pyrE (AOY20_04680).
Step 6: Orotidine 5'-phosphate => UMP. Orotidine 5'-phosphate <=> UMP + CO2 (R00965, EC 4.1.1.23). Catalysed by orotidine-5'-phosphate decarboxylase: AOY20_10925.

## Pyridoxal phosphate biosynthesis, erythrose-4P => pyridoxal-P (module M00124, partly present)
Step 1: D-Erythrose 4-phosphate <=> 4-Phospho-D-erythronate. Reaction R01825.
Step 2: 4-Phospho-D-erythronate <=> 2-Oxo-3-hydroxy-4-phosphobutanoate. 4-Phospho-D-erythronate + NAD+ <=> 2-Oxo-3-hydroxy-4-phosphobutanoate + NADH + H+ (R04210, EC 1.1.1.290). Catalysed by erythronate-4-phosphate dehydrogenase: AOY20_13180.
Step 3: 2-Oxo-3-hydroxy-4-phosphobutanoate <=> O-Phospho-4-hydroxy-L-threonine. O-Phospho-4-hydroxy-L-threonine + 2-Oxoglutarate <=> 2-Oxo-3-hydroxy-4-phosphobutanoate + L-Glutamate (R05085, EC 2.6.1.52). Catalysed by phosphoserine aminotransferase: AOY20_13985.
Step 4: O-Phospho-4-hydroxy-L-threonine => 2-Amino-3-oxo-4-phosphonooxybutyrate. O-Phospho-4-hydroxy-L-threonine + NAD+ <=> 2-Amino-3-oxo-4-phosphonooxybutyrate + NADH + H+ (R05681, EC 1.1.1.262). Catalysed by 4-hydroxythreonine-4-phosphate dehydrogenase: AOY20_06775.
Step 5: 2-Amino-3-oxo-4-phosphonooxybutyrate => 3-Amino-2-oxopropyl phosphate. 2-Amino-3-oxo-4-phosphonooxybutyrate <=> 3-Amino-2-oxopropyl phosphate + CO2 (R07406, EC 1.1.1.262). Catalysed by 4-hydroxythreonine-4-phosphate dehydrogenase: AOY20_06775.
Step 6: 3-Amino-2-oxopropyl phosphate => Pyridoxine phosphate. 3-Amino-2-oxopropyl phosphate + 1-Deoxy-D-xylulose 5-phosphate <=> Pyridoxine phosphate + Orthophosphate + 2 H2O (R05838, EC 2.6.99.2). Catalysed by pyridoxine 5-phosphate synthase: AOY20_13615.
Step 7: Pyridoxine phosphate => Pyridoxal phosphate. Pyridoxine phosphate + Oxygen <=> Hydrogen peroxide + Pyridoxal phosphate (R00278, EC 1.4.3.5). Catalysed by pyridoxamine 5'-phosphate oxidase: AOY20_04810.

## Thiamine biosynthesis, prokaryotes, AIR (+ DXP/glycine) => TMP/TPP (module M00895, partly present)
Step 1: Sulfur-carrier protein => Adenylyl-[sulfur-carrier protein]. Reaction R07459.
Step 2: Adenylyl-[sulfur-carrier protein] => Thiocarboxy-[sulfur-carrier protein]. Reaction R07461.
Step 3: New starting compound: Glycine => Iminoglycine. Glycine + Oxygen <=> Iminoglycine + Hydrogen peroxide (R07463, EC 1.4.3.19). Catalysed by glycine oxidase: AOY20_07095.
Step 4: 1-Deoxy-D-xylulose 5-phosphate + Iminoglycine + Thiocarboxy-[sulfur-carrier protein] => 2-[(2R,5Z)-2-Carboxy-4-methylthiazol-5(2H)-ylidene]ethyl phosphate. 1-Deoxy-D-xylulose 5-phosphate + Iminoglycine + Thiocarboxy-[sulfur-carrier protein] <=> 2-[(2R,5Z)-2-Carboxy-4-methylthiazol-5(2H)-ylidene]ethyl phosphate + Sulfur-carrier protein + 2 H2O (R10247, EC 2.8.1.10). Catalysed by thiazole synthase: AOY20_13010.
Step 5: 2-[(2R,5Z)-2-Carboxy-4-methylthiazol-5(2H)-ylidene]ethyl phosphate => 2-(2-Carboxy-4-methylthiazol-5-yl)ethyl phosphate. Reaction R09977.
Step 6: New starting compound: Aminoimidazole ribotide => 4-Amino-2-methyl-5-(phosphooxymethyl)pyrimidine. Reaction R03472.
Step 7: 4-Amino-2-methyl-5-(phosphooxymethyl)pyrimidine => 4-Amino-5-hydroxymethyl-2-methylpyrimidine diphosphate. ATP + 4-Amino-2-methyl-5-(phosphooxymethyl)pyrimidine <=> ADP + 4-Amino-5-hydroxymethyl-2-methylpyrimidine diphosphate (R04509, EC 2.7.4.7). Catalysed by hydroxymethylpyrimidine/phosphomethylpyrimidine kinase: AOY20_06885.
Step 8: 4-Amino-5-hydroxymethyl-2-methylpyrimidine diphosphate + 2-(2-Carboxy-4-methylthiazol-5-yl)ethyl phosphate => Thiamin monophosphate. 4-Amino-5-hydroxymethyl-2-methylpyrimidine diphosphate + 2-(2-Carboxy-4-methylthiazol-5-yl)ethyl phosphate <=> Thiamin monophosphate + Diphosphate + CO2 (R10712, EC 2.5.1.3). Catalysed by thiamine-phosphate pyrophosphorylase: AOY20_10225.
Step 9: Thiamin monophosphate => Thiamin diphosphate. ATP + Thiamin monophosphate <=> ADP + Thiamin diphosphate (R00617, EC 2.7.4.16). Catalysed by thiamine-monophosphate kinase: AOY20_03650.

## NAD biosynthesis, aspartate => quinolinate => NAD (module M00115, partly present)
Step 1: L-Aspartate => Iminoaspartate. L-Aspartate + Oxygen <=> Iminoaspartate + Hydrogen peroxide (R00481, EC 1.4.3.16). Catalysed by L-aspartate oxidase: AOY20_13660.
Step 2: Iminoaspartate => Quinolinate. Quinolinate + 2 H2O + Orthophosphate <=> Iminoaspartate + Glycerone phosphate (R04292, EC 2.5.1.72). Catalysed by quinolinate synthase: AOY20_06685.
Step 3: Quinolinate => Nicotinate D-ribonucleotide. Nicotinate D-ribonucleotide + Diphosphate + CO2 <=> Quinolinate + 5-Phospho-alpha-D-ribose 1-diphosphate (R03348, EC 2.4.2.19). Catalysed by nicotinate-nucleotide pyrophosphorylase (carboxylating): AOY20_04305.
Step 4: Nicotinate D-ribonucleotide => Deamino-NAD+. Reaction R03005.
Step 5: Deamino-NAD+ => NAD+. ATP + Deamino-NAD+ + L-Glutamine + H2O <=> AMP + Diphosphate + NAD+ + L-Glutamate (R00257, EC 6.3.5.1). Catalysed by NAD+ synthase (glutamine-hydrolysing): AOY20_00645.

## Pantothenate biosynthesis, valine/L-aspartate => pantothenate (module M00119, partly present)
Step 1: L-Valine <=> 3-Methyl-2-oxobutanoic acid. L-Valine + 2-Oxoglutarate <=> 3-Methyl-2-oxobutanoic acid + L-Glutamate (R01214, EC 2.6.1.42). Catalysed by branched-chain amino acid aminotransferase: AOY20_06445.
Step 2: 3-Methyl-2-oxobutanoic acid => 2-Dehydropantoate. 5,10-Methylenetetrahydrofolate + 3-Methyl-2-oxobutanoic acid + H2O <=> Tetrahydrofolate + 2-Dehydropantoate (R01226, EC 2.1.2.11). Catalysed by 3-methyl-2-oxobutanoate hydroxymethyltransferase: panB (AOY20_01435).
Step 3: 2-Dehydropantoate => (R)-Pantoate. Reaction R02472.
Step 4: New starting compound: L-Aspartate => beta-Alanine. L-Aspartate <=> beta-Alanine + CO2 (R00489, EC 4.1.1.11). Catalysed by aspartate 1-decarboxylase: AOY20_07480.
Step 5: (R)-Pantoate + beta-Alanine => Pantothenate. ATP + (R)-Pantoate + beta-Alanine <=> AMP + Diphosphate + Pantothenate (R02473, EC 6.3.2.1). Catalysed by pantoate--beta-alanine ligase: AOY20_01430.

## C1-unit interconversion, prokaryotes (module M00140, partly present)
Step 1: Tetrahydrofolate => 5,10-Methylenetetrahydrofolate. 5,10-Methylenetetrahydrofolate + Glycine + H2O <=> Tetrahydrofolate + L-Serine (R00945, EC 2.1.2.1). Catalysed by glycine hydroxymethyltransferase: glyA (AOY20_08825).
Step 2: 5,10-Methylenetetrahydrofolate <=> 5,10-Methenyltetrahydrofolate. 5,10-Methylenetetrahydrofolate + NADP+ <=> 5,10-Methenyltetrahydrofolate + NADPH (R01220, EC 1.5.1.5). Catalysed by methylenetetrahydrofolate dehydrogenase (NADP+) / methenyltetrahydrofolate cyclohydrolase: AOY20_00175.
Step 3: 5,10-Methenyltetrahydrofolate <=> 10-Formyltetrahydrofolate. 5,10-Methenyltetrahydrofolate + H2O <=> 10-Formyltetrahydrofolate + H+ (R01655, EC 3.5.4.9). Catalysed by methylenetetrahydrofolate dehydrogenase (NADP+) / methenyltetrahydrofolate cyclohydrolase: AOY20_00175.
Step 4: 10-Formyltetrahydrofolate => Tetrahydrofolate. Reaction R00943.

## Further reactions
- Demethylmenaquinol => Menaquinol. Demethylmenaquinol + S-Adenosyl-L-methionine <=> Menaquinol + S-Adenosyl-L-homocysteine (R09736, EC 2.1.1.163). Catalysed by demethylmenaquinone methyltransferase / 2-methoxy-6-polyprenyl-1,4-benzoquinol methylase: AOY20_05640.
- Cob(II)yrinate a,c diamide => Adenosyl cobyrinate a,c diamide. 2 ATP + 2 Cob(II)yrinate a,c diamide + [Reduced NADPH---hemoprotein reductase] <=> 2 Triphosphate + 2 Adenosyl cobyrinate a,c diamide + [Oxidized NADPH---hemoprotein reductase] (R12184, EC 2.5.1.17). Catalysed by cob(I)alamin adenosyltransferase: AOY20_06605.
- Coproporphyrin III => Fe-coproporphyrin III. Fe-coproporphyrin III + 2 H+ <=> Coproporphyrin III + Fe2+ (R11329, EC 4.99.1.9). Catalysed by protoporphyrin/coproporphyrin ferrochelatase: AOY20_02115.
- D-Glucose 1-phosphate => UDP-glucose. UTP + D-Glucose 1-phosphate <=> Diphosphate + UDP-glucose (R00289, EC 2.7.7.9). Catalysed by UTP--glucose-1-phosphate uridylyltransferase: AOY20_03690.
- UDP-glucose => UDP-glucuronate. UDP-glucose + H2O + 2 NAD+ <=> UDP-glucuronate + 2 NADH + 2 H+ (R00286, EC 1.1.1.22). Catalysed by UDPglucose 6-dehydrogenase: AOY20_03685.
- 8-Amino-7-(carboxyamino)nonanoate => Dethiobiotin. 8-Amino-7-(carboxyamino)nonanoate + ATP <=> Dethiobiotin + ADP + Orthophosphate (R12934, EC 6.3.3.3). Catalysed by dethiobiotin synthetase: AOY20_07615.
- Chorismate => 4-Amino-4-deoxychorismate. Chorismate + L-Glutamine <=> 4-Amino-4-deoxychorismate + L-Glutamate (R01716, EC 2.6.1.85). Catalysed by para-aminobenzoate synthetase component I: AOY20_01155.
- 4-Amino-4-deoxychorismate => 4-Aminobenzoate. 4-Amino-4-deoxychorismate <=> 4-Aminobenzoate + Pyruvate (R05553, EC 4.1.3.38). Catalysed by 4-amino-4-deoxychorismate lyase: AOY20_13675.
- Phylloquinone => Phylloquinol. Phylloquinone + NADH + H+ <=> Phylloquinol + NAD+ (R03816, EC 1.6.5.2). Catalysed by NAD(P)H dehydrogenase (quinone): AOY20_05965, AOY20_07560.
- Heme => Heme O. Heme + H2O + trans,trans-Farnesyl diphosphate <=> Heme O + Diphosphate (R07411, EC 2.5.1.141). Catalysed by heme o synthase: AOY20_13100.
- GTP => 7,8-Dihydroneopterin 3'-triphosphate. GTP + H2O <=> 7,8-Dihydroneopterin 3'-triphosphate + Formate (R00424, EC 3.5.4.16). Catalysed by GTP cyclohydrolase IA: AOY20_07995.
- 7,8-Dihydroneopterin 3'-triphosphate => 6-Pyruvoyltetrahydropterin. 7,8-Dihydroneopterin 3'-triphosphate <=> 6-Pyruvoyltetrahydropterin + Triphosphate (R04286, EC 4.2.3.12). Catalysed by 6-pyruvoyltetrahydropterin/6-carboxytetrahydropterin synthase: AOY20_10885.
- 4-Methyl-5-(2-phosphooxyethyl)thiazole + 4-Amino-5-hydroxymethyl-2-methylpyrimidine diphosphate => Thiamin monophosphate. 4-Amino-5-hydroxymethyl-2-methylpyrimidine diphosphate + 4-Methyl-5-(2-phosphooxyethyl)thiazole <=> Diphosphate + Thiamin monophosphate (R03223, EC 2.5.1.3). Catalysed by thiamine-phosphate pyrophosphorylase: AOY20_10225.
- Menaquinone => Menaquinol. Menaquinone + H+ + NADH <=> Menaquinol + NAD+ (R02964, EC 1.6.5.2). Catalysed by NAD(P)H dehydrogenase (quinone): AOY20_05965, AOY20_07560.
- NAD+ => NADP+. ATP + NAD+ <=> ADP + NADP+ (R00104, EC 2.7.1.23). Catalysed by NAD+ kinase: ppnK (AOY20_10130).
- Dihydrofolate <=> Folate. Dihydrofolate + NAD+ <=> Folate + NADH + H+ (R02235, EC 1.5.1.3). Catalysed by dihydrofolate reductase: AOY20_05760.
- Folate => Tetrahydrofolate. Tetrahydrofolate + 2 NAD+ <=> Folate + 2 NADH + 2 H+ (R00937, EC 1.5.1.3). Catalysed by dihydrofolate reductase: AOY20_05760.
- Tetrahydrofolate <=> THF-L-glutamate. ATP + Tetrahydrofolate + L-Glutamate <=> ADP + Orthophosphate + THF-L-glutamate (R00942, EC 6.3.2.17). Catalysed by dihydrofolate synthase / folylpolyglutamate synthase: AOY20_06655.
- Folate => Tetrahydrofolate. Tetrahydrofolate + 2 NADP+ <=> Folate + 2 NADPH + 2 H+ (R00940, EC 1.5.1.3). Catalysed by dihydrofolate reductase: AOY20_05760.
- Dihydrofolate <=> Folate. Dihydrofolate + NADP+ <=> Folate + NADPH + H+ (R02236, EC 1.5.1.3). Catalysed by dihydrofolate reductase: AOY20_05760.
- Thiamine => 5-(2-Hydroxyethyl)-4-methylthiazole + 4-Amino-5-hydroxymethyl-2-methylpyrimidine. Thiamine + H2O <=> 4-Amino-5-hydroxymethyl-2-methylpyrimidine + 5-(2-Hydroxyethyl)-4-methylthiazole + H+ (R02133, EC 3.5.99.2). Catalysed by thiaminase (transcriptional activator TenA): AOY20_04960.
- 4-Amino-5-hydroxymethyl-2-methylpyrimidine => 4-Amino-2-methyl-5-(phosphooxymethyl)pyrimidine. ATP + 4-Amino-5-hydroxymethyl-2-methylpyrimidine <=> ADP + 4-Amino-2-methyl-5-(phosphooxymethyl)pyrimidine (R03471, EC 2.7.1.49). Catalysed by hydroxymethylpyrimidine/phosphomethylpyrimidine kinase: AOY20_06885.
- 5-(2-Hydroxyethyl)-4-methylthiazole => 4-Methyl-5-(2-phosphooxyethyl)thiazole. ATP + 5-(2-Hydroxyethyl)-4-methylthiazole <=> ADP + 4-Methyl-5-(2-phosphooxyethyl)thiazole (R04448, EC 2.7.1.50). Catalysed by hydroxyethylthiazole kinase: AOY20_11025.
- Enzyme N6-(dihydrolipoyl)lysine <=> Enzyme N6-(lipoyl)lysine. Enzyme N6-(dihydrolipoyl)lysine + NAD+ <=> Enzyme N6-(lipoyl)lysine + NADH + H+ (R07618, EC 1.8.1.4). Catalysed by dihydrolipoyl dehydrogenase: AOY20_00560.
- L-Methionine => S-Adenosyl-L-methionine. Orthophosphate + Diphosphate + S-Adenosyl-L-methionine <=> ATP + L-Methionine + H2O (R00177, EC 2.5.1.6). Catalysed by S-adenosylmethionine synthetase: AOY20_12085.
- Nicotinamide => Nicotinate. Nicotinamide + H2O <=> Nicotinate + Ammonia (R01268, EC 3.5.1.19). Catalysed by nicotinamidase/pyrazinamidase: AOY20_04410.
- Nicotinate => Nicotinate D-ribonucleotide. Nicotinate D-ribonucleotide + Diphosphate + ADP + Orthophosphate <=> Nicotinate + 5-Phospho-alpha-D-ribose 1-diphosphate + ATP + H2O + H+ (R01724, EC 6.3.4.21). Catalysed by nicotinate phosphoribosyltransferase: AOY20_04455.
- Cob(I)alamin => Cobamide coenzyme. ATP + Cob(I)alamin <=> Triphosphate + Cobamide coenzyme (R01492, EC 2.5.1.17). Catalysed by cob(I)alamin adenosyltransferase: AOY20_06605.
- L-Cysteine => [Enzyme]-S-sulfanylcysteine. [Enzyme]-cysteine + L-Cysteine <=> [Enzyme]-S-sulfanylcysteine + L-Alanine (R07460, EC 2.8.1.7). Catalysed by cysteine desulfurase: AOY20_12015.
- 7,8-Dihydrobiopterin => Tetrahydrobiopterin. Tetrahydrobiopterin + NADP+ <=> 7,8-Dihydrobiopterin + NADPH + H+ (R11765, EC 1.5.1.3). Catalysed by dihydrofolate reductase: AOY20_05760.
- THF-polyglutamate <=> THF-polyglutamate. ATP + THF-polyglutamate(n) + L-Glutamate <=> ADP + Orthophosphate + THF-polyglutamate(n+1) (R04241, EC 6.3.2.17). Catalysed by dihydrofolate synthase / folylpolyglutamate synthase: AOY20_06655.

## Modules complete in this genome
- Adenine ribonucleotide biosynthesis, IMP => ADP,ATP (M00049)
- Pyrimidine ribonucleotide biosynthesis, UMP => UDP/UTP,CDP/CTP (M00052)
- Glutathione biosynthesis, glutamate => glutathione (M00118)
- Coenzyme A biosynthesis, pantothenate => CoA (M00120)
- Heme biosynthesis, plants and bacteria, glutamate => heme (M00121)
- Biotin biosynthesis, pimeloyl-ACP/CoA => biotin (M00123)
- Pimeloyl-ACP biosynthesis, BioC-BioH pathway, malonyl-ACP => pimeloyl-ACP (M00572)
- Siroheme biosynthesis, glutamyl-tRNA => siroheme (M00846)
- Lipoic acid biosynthesis, plants and bacteria, octanoyl-ACP => dihydrolipoyl-E2/H (M00881)
- Molybdenum cofactor biosynthesis, GTP => molybdenum cofactor (M00880)
